One subsystem of 367737.6 (emmamglass/PATHGENN), a genome-scale metabolic model of Aliarcobacter butzleri RM4018: 18 reactions and 18 genes.
The model file names no subsystems; reactions are grouped by the subsystem or pathway that their identifiers have in BiGG, VMH, KEGG or MetaCyc, so a group may be only a fragment of its pathway.
Gene identifiers with a prefix, such as abu:Abu_2234, appear to be sequence matches in KEGG and can belong to other species.

- NADP + UDP-MurNAc <-> UDP-N-acetylglucosamine enolpyruvate + NADPH + H+ in the cytosol. UDP-N-acetylmuramate:NADP+ oxidoreductase (EC 1.1.1.158, 1.3.1.98), encoded by abu:Abu_2234.
- UDP-MurNAc + NAD <-> NADH + H+ + UDP-N-acetylglucosamine enolpyruvate in the cytosol. UDP-N-acetylmuramate:NADP+ oxidoreductase (EC 1.1.1.158, 1.3.1.98), encoded by abu:Abu_2234.
- Chitobiose + H2O <-> 2 N-Acetyl-beta-D-glucosamine in the cytosol. chitobiose N-acetylglucosaminohydrolase (EC 3.2.1.52), encoded by abu:Abu_1035 or fbe:FF125_09250.
- CDP-4-dehydro-3,6-dideoxy-D-glucose + H2O + NAD <-> CDP-4-dehydro-6-deoxy-D-glucose + NADH + H+ in the cytosol. CDP-4-dehydro-3,6-dideoxy-D-glucose:NAD+ 3-oxydoreductase (EC 1.17.1.1), encoded by adn:Alide_3615.
- H2O + NADP + CDP-4-dehydro-3,6-dideoxy-D-glucose <-> NADPH + H+ + CDP-4-dehydro-6-deoxy-D-glucose in the cytosol. CDP-4-dehydro-3,6-dideoxy-D-glucose:NADP+ 3-oxydoreductase (EC 1.17.1.1), encoded by adn:Alide_3615.
- UDP-2,3-diacetamido-2,3-dideoxy-alpha-D-glucuronate <-> UDP-2,3-diacetamido-2,3-dideoxy-alpha-D-mannuronate in the cytosol. 2,3-diacetamido-2,3-dideoxy-alpha-D-glucuronate 2-epimerase (EC 5.1.3.23), encoded by abu:Abu_0692.
- UDP-2,4-bis(acetamido)-2,4,6-trideoxy-beta-L-altropyranose + H2O <-> 2,4-Bis(acetamido)-2,4,6-trideoxy-beta-L-altropyranose + UDP in the cytosol. UDP-2,4-bis(acetamido)-2,4,6-trideoxy-beta-L-altropyranose hydrolase (EC 3.6.1.57), encoded by ant:Arnit_2949.
- 2,4-Bis(acetamido)-2,4,6-trideoxy-beta-L-altropyranose + H2O + Phosphoenolpyruvate -> 5,7-Bis(acetylamino)-3,5,7,9-tetradeoxy-L-glycero-alpha-L-manno-2-nonulopyranosonic acid + Phosphate in the cytosol. phosphoenolpyruvate:2,4-bis(acetylamino)-2,4,6-trideoxy-beta-L-altropyranose transferase (phosphate-hydrolysing, 2,7-acetylamino-transfering, 2-carboxy-2-oxoethyl-forming) (EC 2.5.1.97), encoded by abu:Abu_2246.
- CTP + 5,7-Bis(acetylamino)-3,5,7,9-tetradeoxy-L-glycero-alpha-L-manno-2-nonulopyranosonic acid -> CMP-5,7-diacetamido-3,5,7,9-tetradeoxy-L-glycero-alpha-L-manno-non-2-ulopyranosonate + PPi + H+ in the cytosol. CTP:pseudaminate cytidylyltransferase (EC 2.7.7.81), encoded by abt:ABED_2055.
- UDP-N-acetyl-D-galactosamine + H2O + 2 NAD <-> UDP-N-acetyl-D-galactosaminuronic acid + 2 NADH + 3 H+ in the cytosol. rxn04703 (EC 1.1.1.-), encoded by abu:Abu_0661.
- D-Glucosamine phosphate <-> D-Glucosamine1-phosphate in the cytosol. Phosphoglucosamine Mutase (EC 5.4.2.10), encoded by abu:Abu_0081.
- Acetyl-CoA + D-Glucosamine1-phosphate -> CoA + H+ + N-Acetyl-D-glucosamine1-phosphate in the cytosol. Glucosamine-1-Phosphate N-Acetyltransferase (EC 2.3.1.157), encoded by abu:Abu_2204.
- UTP + N-Acetyl-D-glucosamine1-phosphate <-> UDP-N-acetylglucosamine + PPi in the cytosol. Udp-N-Acetylglucosamine Diphosphorylase (EC 2.7.7.23), encoded by abu:Abu_2204.
- UDP-N-acetylglucosamine -> UDP-2-acetamido-2,6-dideoxy-beta-L-arabino-4-hexulose + H2O in the cytosol. Udp-N-Acetylglucosamine Hydro-Lyase (Inverting; Udp-2-Acetamido-2,6-Dideoxy-Beta-L-Arabino-Hexos-4-Ulose-Forming) (EC 4.2.1.115), encoded by gah:GAH_01467 or abu:Abu_2243.
- UDP-2-acetamido-4-amino-2,4,6-trideoxy-beta-L-altrose + 2-Oxoglutarate <-> L-Glutamate + UDP-2-acetamido-2,6-dideoxy-beta-L-arabino-4-hexulose in the cytosol. Udp-4-Amino-4,6-Dideoxy-N-Acetyl-Beta-L-Altrosamine:2-Oxoglutarate Aminotransferase (EC 2.6.1.92), encoded by abu:Abu_2244.
- UDP-L-Ara4O + L-Glutamate <-> UDP-L-Ara4N + 2-Oxoglutarate in the cytosol. rxn07474 (EC 2.6.1.87, 2.6.1.92), encoded by ded:DHBDCA_p2675 or nsa:Nitsa_0395.
- H2O + 2 NAD + UDP-N-acetylglucosamine <-> UDP-N-acetyl-D-glucosaminouronate + 2 NADH + 3 H+ in the cytosol. UDP-N-acetyl-D-glucosamine:NAD+ 6-oxidoreductase (EC 1.1.1.136), encoded by hsc:HVS_10085.
- UDP-N-acetylglucosamine + Phosphoenolpyruvate -> UDP-N-acetylglucosamine enolpyruvate + Phosphate in the cytosol. Phosphoenolpyruvate:Udp-N-Acetyl-D-Glucosamine 1-Carboxyvinyl-Transferase (EC 2.5.1.7), encoded by abu:Abu_1843.

Subsystem: Amino sugar and nucleotide sugar metabolism